A KEGG organism pathway
Organism: Centruroides sculpturatus (bark scorpion) (Eukaryotes > Animals > other Arthropods > Chelicerates)
Derived from the reference map by orthology, which does not show that the pathway is active here.

Reaction sequence 1
Step 1: Glycerone phosphate <=> D-Glyceraldehyde 3-phosphate. D-Glyceraldehyde 3-phosphate <=> Glycerone phosphate (R01015, EC 5.3.1.1). Catalysed by triosephosphate isomerase (TIM): 111627153, Tpi (111632138).
Step 2: D-Glyceraldehyde 3-phosphate <=> 3-Phospho-D-glyceroyl phosphate. D-Glyceraldehyde 3-phosphate + Orthophosphate + NAD+ <=> 3-Phospho-D-glyceroyl phosphate + NADH + H+ (R01061, EC 1.2.1.12). Catalysed by glyceraldehyde 3-phosphate dehydrogenase (phosphorylating): 111625577.
Step 3: 3-Phospho-D-glyceroyl phosphate <=> 3-Phospho-D-glycerate. ATP + 3-Phospho-D-glycerate <=> ADP + 3-Phospho-D-glyceroyl phosphate (R01512, EC 2.7.2.3). Catalysed by phosphoglycerate kinase: Pgk (111627928).
Step 4: 3-Phospho-D-glycerate <=> 2-Phospho-D-glycerate. 2-Phospho-D-glycerate <=> 3-Phospho-D-glycerate (R01518, EC 5.4.2.12). Catalysed by 2,3-bisphosphoglycerate-independent phosphoglycerate mutase: 111632029.
Step 5: 2-Phospho-D-glycerate <=> Phosphoenolpyruvate. 2-Phospho-D-glycerate <=> Phosphoenolpyruvate + H2O (R00658, EC 4.2.1.11). Catalysed by enolase 1/2/3: Eno (111614969).
Step 6: Phosphoenolpyruvate => Pyruvate. ATP + Pyruvate <=> ADP + Phosphoenolpyruvate (R00200, EC 2.7.1.40). Catalysed by pyruvate kinase: 111622115.

Reaction sequence 2
Step 1: D-Fructose 6-phosphate + D-Glyceraldehyde 3-phosphate <=> D-Erythrose 4-phosphate + D-Xylulose 5-phosphate (R01067, EC 2.2.1.1). Catalysed by transketolase: 111637765.
Step 2: D-Erythrose 4-phosphate + D-Fructose 6-phosphate <=> Sedoheptulose 7-phosphate + D-Glyceraldehyde 3-phosphate. Sedoheptulose 7-phosphate + D-Glyceraldehyde 3-phosphate <=> D-Erythrose 4-phosphate + D-Fructose 6-phosphate (R08575, EC 2.2.1.2). Catalysed by transaldolase: Taldo (111625884).
Step 3: Sedoheptulose 7-phosphate + D-Glyceraldehyde 3-phosphate <=> D-Ribose 5-phosphate + D-Xylulose 5-phosphate (R01641, EC 2.2.1.1). Catalysed by transketolase: 111637765.
Step 4: D-Xylulose 5-phosphate <=> D-Ribulose 5-phosphate. D-Ribulose 5-phosphate <=> D-Xylulose 5-phosphate (R01529, EC 5.1.3.1). Catalysed by ribulose-phosphate 3-epimerase: Rpe (111625697).
Step 5: D-Ribulose 5-phosphate <=> D-Ribose 5-phosphate. D-Ribose 5-phosphate <=> D-Ribulose 5-phosphate (R01056, EC 5.3.1.6). Catalysed by ribose 5-phosphate isomerase A: Rpi (111619473).

Reaction sequence 3
Step 1: Oxaloacetate + Acetyl-CoA => Citrate. Citrate + CoA <=> Acetyl-CoA + H2O + Oxaloacetate (R00351, EC 2.3.3.1). Catalysed by citrate synthase: 111616501, 111632714, 111638803.
Step 2: Citrate => Isocitrate. Citrate <=> cis-Aconitate + H2O (R01325, EC 4.2.1.3). Catalysed by aconitate hydratase: 111631814, 111637436. Then: Isocitrate <=> cis-Aconitate + H2O (R01900, EC 4.2.1.3). Catalysed by aconitate hydratase: 111631814, 111637436. Alternatively: Citrate <=> Isocitrate (R01324, EC 4.2.1.3). Catalysed by aconitate hydratase: 111631814, 111637436.
Step 3: Isocitrate => 2-Oxoglutarate. Isocitrate + NADP+ <=> Oxalosuccinate + NADPH + H+ (R01899, EC 1.1.1.42). Catalysed by isocitrate dehydrogenase: 111618519, 111625498. Then: Oxalosuccinate <=> 2-Oxoglutarate + CO2 (R00268, EC 1.1.1.42). Catalysed by isocitrate dehydrogenase: 111618519, 111625498. Alternatively: Isocitrate + NADP+ <=> 2-Oxoglutarate + CO2 + NADPH + H+ (R00267, EC 1.1.1.42). Catalysed by isocitrate dehydrogenase: 111618519, 111625498. Alternatively: Isocitrate + NAD+ <=> 2-Oxoglutarate + CO2 + NADH + H+ (R00709, EC 1.1.1.41). Catalysed by isocitrate dehydrogenase (NAD+): 111632201, 111634884, Idh3a (111641548).

Reaction sequence 4
Step 1: 3-Phospho-D-glycerate <=> 3-Phosphonooxypyruvate. 3-Phospho-D-glycerate + NAD+ <=> 3-Phosphonooxypyruvate + NADH + H+ (R01513, EC 1.1.1.95). Catalysed by D-3-phosphoglycerate dehydrogenase / 2-oxoglutarate reductase: 111613258.
Step 2: 3-Phosphonooxypyruvate <=> O-Phospho-L-serine. O-Phospho-L-serine + 2-Oxoglutarate <=> 3-Phosphonooxypyruvate + L-Glutamate (R04173, EC 2.6.1.52). Catalysed by phosphoserine aminotransferase: 111622108.
Step 3: O-Phospho-L-serine => L-Serine. O-Phospho-L-serine + H2O <=> L-Serine + Orthophosphate (R00582, EC 3.1.3.3). Catalysed by phosphoserine phosphatase: 111617537, 111633575, 111637120.

Reaction sequence 5
Step 1: L-Glutamate => L-Glutamyl 5-phosphate. ATP + L-Glutamate <=> ADP + L-Glutamyl 5-phosphate (R00239, EC 2.7.2.11). Catalysed by delta-1-pyrroline-5-carboxylate synthetase: P5CS (111635078).
Step 2: L-Glutamyl 5-phosphate => L-Glutamate 5-semialdehyde. L-Glutamate 5-semialdehyde + Orthophosphate + NADP+ <=> L-Glutamyl 5-phosphate + NADPH + H+ (R03313, EC 1.2.1.41). Catalysed by delta-1-pyrroline-5-carboxylate synthetase: P5CS.
Step 3: L-Glutamate 5-semialdehyde => (S)-1-Pyrroline-5-carboxylate. L-Glutamate 5-semialdehyde <=> (S)-1-Pyrroline-5-carboxylate + H2O (R03314). Non-enzymatic.
Step 4: (S)-1-Pyrroline-5-carboxylate => L-Proline. L-Proline + NADP+ <=> (S)-1-Pyrroline-5-carboxylate + NADPH + H+ (R01251, EC 1.5.1.2). Catalysed by pyrroline-5-carboxylate reductase: P5cr-2 (111621613), 111631652.

Reaction sequence 6
Step 1: L-Serine + L-Homocysteine => L-Cystathionine. L-Serine + L-Homocysteine <=> L-Cystathionine + H2O (R01290, EC 4.2.1.22). Catalysed by cystathionine beta-synthase: 111620368.
Step 2: L-Cystathionine => L-Cysteine. L-Cystathionine + H2O <=> L-Cysteine + Ammonia + 2-Oxobutanoate (R01001, EC 4.4.1.1). Catalysed by cystathionine gamma-lyase: 111638532, Cth (111638536).

Reaction sequence 7 (genes listed for only part of it)
Step 1: Ammonia => Carbamoyl phosphate. Reaction R00149. No gene is listed for this step.
Step 2: Carbamoyl phosphate + L-Ornithine => L-Citrulline. Reaction R01398. No gene is listed for this step.
Step 3: L-Citrulline + L-Aspartate => N-(L-Arginino)succinate. ATP + L-Citrulline + L-Aspartate <=> AMP + Diphosphate + N-(L-Arginino)succinate (R01954, EC 6.3.4.5). Catalysed by argininosuccinate synthase: Ass (111634184).
Step 4: N-(L-Arginino)succinate => L-Arginine + Fumarate. N-(L-Arginino)succinate <=> Fumarate + L-Arginine (R01086, EC 4.3.2.1). Catalysed by argininosuccinate lyase: Argl (111617875).
Step 5: L-Arginine => L-Ornithine + Urea. L-Arginine + H2O <=> L-Ornithine + Urea (R00551, EC 3.5.3.1). Catalysed by arginase: 111626337.

Further reactions
  3-Methyl-2-oxobutanoic acid <=> L-Valine. L-Valine + 2-Oxoglutarate <=> 3-Methyl-2-oxobutanoic acid + L-Glutamate (R01214, EC 2.6.1.42). Catalysed by branched-chain amino acid aminotransferase: 111623260.
  (S)-3-Methyl-2-oxopentanoic acid <=> L-Isoleucine. L-Isoleucine + 2-Oxoglutarate <=> (S)-3-Methyl-2-oxopentanoic acid + L-Glutamate (R02199, EC 2.6.1.42). Catalysed by branched-chain amino acid aminotransferase: 111623260.
  meso-2,6-Diaminoheptanedioate => L-Lysine. meso-2,6-Diaminoheptanedioate <=> L-Lysine + CO2 (R00451, EC 4.1.1.20). Catalysed by diaminopimelate decarboxylase: 111620546.
  L-Homocysteine => L-Methionine. 5-Methyltetrahydrofolate + L-Homocysteine <=> Tetrahydrofolate + L-Methionine (R00946, EC 2.1.1.13). Catalysed by 5-methyltetrahydrofolate--homocysteine methyltransferase: 111622297.
  L-Threonine => 2-Oxobutanoate. L-Threonine <=> 2-Oxobutanoate + Ammonia (R00996, EC 4.3.1.19). Catalysed by threonine dehydratase: 111630494; L-serine/L-threonine ammonia-lyase: 111629262.
  L-Methionine => S-Adenosyl-L-methionine. Orthophosphate + Diphosphate + S-Adenosyl-L-methionine <=> ATP + L-Methionine + H2O (R00177, EC 2.5.1.6). Catalysed by S-adenosylmethionine synthetase: 111621298, 111621351, 111623929.
  D-Fructose 6-phosphate <=> D-Fructose 1,6-bisphosphate. ATP + D-Fructose 6-phosphate <=> ADP + D-Fructose 1,6-bisphosphate (R00756, EC 2.7.1.11). Catalysed by 6-phosphofructokinase 1: 111635116, 111637596, 111638619.
  D-Fructose 1,6-bisphosphate <=> D-Glyceraldehyde 3-phosphate. D-Fructose 1,6-bisphosphate <=> Glycerone phosphate + D-Glyceraldehyde 3-phosphate (R01068, EC 4.1.2.13). Catalysed by fructose-bisphosphate aldolase, class I: 111626409, 111637928, Ald1 (111641205).
  Phenylpyruvate => L-Phenylalanine. L-Phenylalanine + 2-Oxoglutarate <=> Phenylpyruvate + L-Glutamate (R00694, EC 2.6.1.1). Catalysed by aspartate aminotransferase, cytoplasmic: 111612991, Got1 (111637361), 111641658; aspartate aminotransferase, mitochondrial: Got2 (111638823).
  3-(4-Hydroxyphenyl)pyruvate => L-Tyrosine. L-Tyrosine + 2-Oxoglutarate <=> 3-(4-Hydroxyphenyl)pyruvate + L-Glutamate (R00734, EC 2.6.1.1). Catalysed by aspartate aminotransferase, cytoplasmic: 111612991, Got1, 111641658; aspartate aminotransferase, mitochondrial: Got2.
  D-Ribose 5-phosphate => 5-Phospho-alpha-D-ribose 1-diphosphate. ATP + D-Ribose 5-phosphate <=> AMP + 5-Phospho-alpha-D-ribose 1-diphosphate (R01049, EC 2.7.6.1). Catalysed by ribose-phosphate pyrophosphokinase: 111619313, Prps (111622459).
  Pyruvate => Oxaloacetate. ATP + Pyruvate + HCO3- <=> ADP + Orthophosphate + Oxaloacetate (R00344, EC 6.4.1.1). Catalysed by pyruvate carboxylase: PCB (111620112).
  L-Aspartate <=> Oxaloacetate. L-Aspartate + 2-Oxoglutarate <=> Oxaloacetate + L-Glutamate (R00355, EC 2.6.1.1). Catalysed by aspartate aminotransferase, cytoplasmic: 111612991, Got1, 111641658; aspartate aminotransferase, mitochondrial: Got2.
  L-Glutamate => L-Glutamine. ATP + L-Glutamate + Ammonia <=> ADP + Orthophosphate + L-Glutamine (R00253, EC 6.3.1.2). Catalysed by glutamine synthetase: Gs2 (111617628), 111622813, 111627729.
  Glycine <=> L-Serine. 5,10-Methylenetetrahydrofolate + Glycine + H2O <=> Tetrahydrofolate + L-Serine (R00945, EC 2.1.2.1). Catalysed by glycine hydroxymethyltransferase: 111620544, 111633038, 111633041.
  L-Serine => Pyruvate. L-Serine <=> Pyruvate + Ammonia (R00220, EC 4.3.1.17, 4.3.1.19). Catalysed by threonine dehydratase: 111630494; L-serine/L-threonine ammonia-lyase: 111629262.
  2-Oxoglutarate <=> L-Glutamate. L-Alanine + 2-Oxoglutarate <=> Pyruvate + L-Glutamate (R00258, EC 2.6.1.2). Catalysed by alanine transaminase: 111631317, 111635309.
  (S)-1-Pyrroline-5-carboxylate => L-Proline. L-Proline + NAD+ <=> (S)-1-Pyrroline-5-carboxylate + NADH + H+ (R01248, EC 1.5.1.2). Catalysed by pyrroline-5-carboxylate reductase: P5cr-2, 111631652.
  L-Phenylalanine => L-Tyrosine. Tetrahydrobiopterin + L-Phenylalanine + Oxygen <=> Dihydrobiopterin + L-Tyrosine + H2O (R01795, EC 1.14.16.1). Catalysed by phenylalanine-4-hydroxylase: 111627677.
  L-Leucine <=> 4-Methyl-2-oxopentanoate. L-Leucine + 2-Oxoglutarate <=> 4-Methyl-2-oxopentanoate + L-Glutamate (R01090, EC 2.6.1.42). Catalysed by branched-chain amino acid aminotransferase: 111623260.

Other genes on the map
  111624033: glutamate synthase 2 [NADH], chloroplastic-like [K00264; EC 1.4.1.14]
  111638555: glutamate synthase [NADH], amyloplastic-like [K00264; EC 1.4.1.14]

Name of this pathway: Biosynthesis of amino acids - Centruroides sculpturatus (bark scorpion)
KEGG pathway cscu01230
Class: Pathway map

Modules complete in this genome
  Serine biosynthesis, glycerate-3P => serine (M00020)
  Cysteine biosynthesis, homocysteine + serine => cysteine (M00338)
  Citrate cycle, first carbon oxidation, oxaloacetate => 2-oxoglutarate (M00010)
  Glycolysis, core module involving three-carbon compounds (M00002)
  PRPP biosynthesis, ribose-5P => PRPP (M00005)
  Pentose phosphate pathway, non-oxidative phase, fructose-6P => ribose-5P (M00007)
  Proline biosynthesis, glutamate => proline (M00015)
